One subsystem of AGORA2 Escherichia coli 2850400, a genome-scale metabolic model of Escherichia coli 2850400, version 2.01: 13 reactions and 24 genes.

- D-Glutamate <-> 5-Oxo-D-proline + Water in the cytosol. D-Glutamate hydro-lyase (cyclizing), encoded by EC2850400_RS10240.
- D-Glutamate <-> L-glutamate in the cytosol. glutamate racemase (EC 5.1.1.3), encoded by 1116018.3.4393.peg.
- 4-Aminobutanoate + 2-Oxoglutarate <-> L-glutamate + Succinic semialdehyde in the cytosol. 4-aminobutyrate transaminase (EC 2.6.1.19), encoded by EC2850400_RS27475 or EC2850400_RS10045 or EC2850400_RS16685.
- 2-Oxoglutarate + L-alanine <-> L-glutamate + Pyruvate in the cytosol. L-Alanine Transaminase (EC 2.6.1.2), encoded by 1116018.3.2594.peg.
- ATP + L-glutamate + proton <-> ADP + L-Glutamyl 1-phosphate in the cytosol. ATP:L-glutamate 1-phosphotransferase, encoded by WP_000111269.1 or EC2850400_RS08640.
- ATP + L-glutamate + Ammonium -> ADP + L-glutamine + proton + hydrogenphosphate in the cytosol. Glutamine Synthetase (EC 6.3.1.2), encoded by 1116018.3.4015_18.peg.
- L-glutamine + Water -> L-glutamate + Ammonium in the cytosol. glutaminase (EC 1.4.1.13, 1.4.7.1, 3.5.1.2, 3.5.1.38, 4.3.3.6, 6.3.4.2, 6.3.5.2, 6.3.5.4, 6.3.5.5), encoded by 1116018.3.1688.peg or 1116018.3.494.peg.
- L-glutamate + proton -> 4-Aminobutanoate + Carbon dioxide in the cytosol. Glutamate Decarboxylase (EC 4.1.1.15), encoded by (EC2850400_RS05380 or EC2850400_RS15865) or (WP_001295380.1 or WP_001715899.1).
- L-glutamate + Water + Nicotinamide adenine dinucleotide phosphate <-> 2-Oxoglutarate + proton + Nicotinamide adenine dinucleotide phosphate - reduced + Ammonium in the cytosol. glutamate dehydrogenase (NADP) (EC 1.4.1.4), encoded by 1116018.3.2027_8.peg.
- 2 L-glutamate + Nicotinamide adenine dinucleotide phosphate <-> 2-Oxoglutarate + L-glutamine + proton + Nicotinamide adenine dinucleotide phosphate - reduced in the cytosol. L-Glutamate:NADP+ oxidoreductase (transaminating) (EC 1.4.1.13), encoded by (EC2850400_RS06625 or EC2850400_RS10180) and EC2850400_RS06630.
- 2-Oxoglutarate + L-glutamine + proton + Nicotinamide adenine dinucleotide - reduced -> 2 L-glutamate + Nicotinamide adenine dinucleotide in the cytosol. glutamate synthase (NADH2) (EC 1.4.1.13), encoded by 1116018.3.2742_2.peg or 1116018.3.3154_2.peg or 1116018.3.3636_1.peg or 1116018.3.3637_2.peg.
- 1-Pyrroline-5-carboxylate + 2 Water + Nicotinamide adenine dinucleotide -> L-glutamate + proton + Nicotinamide adenine dinucleotide - reduced in the cytosol. 1-pyrroline-5-carboxylate dehydrogenase (EC 1.5.1.12), encoded by EC2850400_RS18130.
- L-Glutamate 5-semialdehyde + Water + Nicotinamide adenine dinucleotide -> L-glutamate + 2 proton + Nicotinamide adenine dinucleotide - reduced in the cytosol. 1-pyrroline-5-carboxylate dehydrogenase (EC 1.5.1.12), encoded by EC2850400_RS18130.

Genes: EC2850400_RS27475, EC2850400_RS10045, EC2850400_RS16685, 1116018.3.2594.peg, WP_000111269.1, EC2850400_RS08640, 1116018.3.4015_18.peg, EC2850400_RS05380, EC2850400_RS15865, WP_001295380.1, WP_001715899.1, 1116018.3.2027_8.peg, EC2850400_RS10240, 1116018.3.1688.peg, 1116018.3.494.peg, EC2850400_RS06625, EC2850400_RS10180, EC2850400_RS06630, 1116018.3.4393.peg, 1116018.3.2742_2.peg, 1116018.3.3154_2.peg, 1116018.3.3636_1.peg, 1116018.3.3637_2.peg, EC2850400_RS18130

Subsystem: Glutamate metabolism